One subsystem of 1950876.0 (lanl/friendlyNets), a genome-scale metabolic model of Clostridiales bacterium UBA4224: 5 reactions and 5 genes.
The model file names no subsystems; reactions are grouped by the subsystem or pathway that their identifiers have in BiGG, VMH, KEGG or MetaCyc, so a group may be only a fragment of its pathway.

- L-Histidine → Urocanate + NH3 in the cytosol. L-histidine ammonia-lyase (urocanate-forming) (EC 4.3.1.3), encoded by MCX7951468.1.
- H+ + 4-Imidazolone-5-propanoate ⇌ H2O + Urocanate in the cytosol. 4,5-Dihydro-4-oxo-5-imidazolepropanoate hydro-lyase (EC 4.2.1.49), encoded by MCX7951467.1.
- L-histidinol-phosphate + H2O → L-Histidinol + Phosphate in the cytosol. L-Histidinol-phosphate phosphohydrolase (EC 3.1.3.15), encoded by MCX7950468.1.
- 4-Imidazolone-5-propanoate + H2O + H+ → N-Formimino-L-glutamate in the cytosol. 4-imidazolone-5-propanoate amidohydrolase (EC 3.5.2.7), encoded by MCX7950653.1.
- L-Glutamate + 5-Formiminotetrahydrofolate ⇌ Tetrahydrofolate + N-Formimino-L-glutamate in the cytosol. 5-Formiminotetrahydrofolate:L-glutamate N-formiminotransferase (EC 2.1.2.5), encoded by MCX7950654.1 or MCX7950654.1.

Genes: MCX7951468.1, MCX7950468.1, MCX7950653.1, MCX7951467.1, MCX7950654.1

Subsystem: Histidine metabolism